Glycine, serine and threonine metabolism in Gardnerella vaginalis HMP9231
Subsystem of 1009464.3 (emmamglass/PATHGENN), a genome-scale metabolic model of Gardnerella vaginalis HMP9231. It holds 10 reactions and 12 genes.
The model file names no subsystems; reactions are grouped by the subsystem or pathway that their identifiers have in BiGG, VMH, KEGG or MetaCyc, so a group may be only a fragment of its pathway.
The model names genes by KEGG entries, such as rsq:Rsph17025_3177. These are probably homologs, not this organism's own genes.

- Ectoine + H2O ⇌ (2S)-2-acetamido-4-aminobutanoate in the cytosol. R09800 (EC 3.5.4.44), encoded by rsq:Rsph17025_3177.
- L-Homoserine + NAD ⇌ NADH + H+ + L-Aspartate4-semialdehyde in the cytosol. Homoserine Dehydrogenase (EC 1.1.1.3), encoded by gvh:HMPREF9231_1241.
- 4-Phospho-L-aspartate + NADPH + H+ ⇌ L-Aspartate4-semialdehyde + NADP + Phosphate in the cytosol. Aspartate-Semialdehyde Dehydrogenase (EC 1.2.1.11), encoded by gvh:HMPREF9231_1322 or kci:CKCE_0405.
- NADP + L-Homoserine ⇌ NADPH + H+ + L-Aspartate4-semialdehyde in the cytosol. Homoserine Dehydrogenase (EC 1.1.1.3), encoded by gvh:HMPREF9231_1241.
- phosphoserine + H2O → Phosphate + L-Serine in the cytosol. L-O-Phosphoserine phosphohydrolase (EC 3.1.3.3), encoded by gvh:HMPREF9231_0776.
- L-Serine → NH3 + Pyruvate in the cytosol. L-Serine Ammonia-Lyase (EC 4.2.1.13, 4.3.1.17, 4.3.1.19), encoded by gvg:HMPREF0421_20456.
- Creatine + H2O → Urea + Sarcosine in the cytosol. Creatine amidinohydrolase (EC 3.5.3.3), encoded by bph:Bphy_6284.
- ATP + L-Aspartate ⇌ ADP + 4-Phospho-L-aspartate in the cytosol. Aspartate Kinase (EC 2.7.2.4), encoded by gvg:HMPREF0421_20042 or blo:BL0493.
- ATP + L-Homoserine → ADP + H+ + O-Phospho-L-homoserine in the cytosol. ATP:L-homoserine O-phosphotransferase (EC 2.7.1.39), encoded by gvh:HMPREF9231_1047 or gvh:HMPREF9231_1240.
- O-Phospho-L-homoserine + H2O → L-Threonine + Phosphate in the cytosol. O-Phospho-L-homoserine phospho-lyase (adding water) (EC 4.2.3.1, 4.2.99.2), encoded by gvh:HMPREF9231_0704.